Cell wall biosynthesis in Helicobacter pylori 83
Subsystem of AGORA2 Helicobacter pylori 83, a genome-scale metabolic model of Helicobacter pylori 83, version 2.01. It holds 25 reactions and 25 genes.
Reactions are grouped by the subsystem they have in other AGORA2 strains.

1. R07384 (CDPEAS)
   CMP + 2 H+ + Plasmenylethanolamine <=> 1-Alkenyl-2-acylglycerol + CDP-ethanolamine(1-)  (cytoplasm)
   Genes: WP_000967153.1 or HMPREF0462_RS04465

2. Ethanolamine ammonia-lyase (ETHAAL), EC 4.3.1.7
   Ethanolamine => Acetaldehyde + Ammonium  (cytoplasm)
   Genes: WP_000893816.1 or HMPREF0462_RS05470

3. glucosamine-1-phosphate N-acetyltransferase (G1PACT), EC 2.3.1.157
   Acetyl-CoA + D-Glucosamine 1-phosphate => N-Acetyl-D-glucosamine 1-phosphate + CoA + H+  (cytoplasm)
   Genes: 585538.3.762_5_4.peg

4. glutamine synthetase (uaaAgld) (GLNSP1), EC 6.3.1.2
   ATP + Ammonium + Undecaprenyl-diphospho-N-acetylmuramoyl-(N-acetylglucosamine)-L-alanyl-D-glutamyl-L-lysyl-D-alanyl-D-alanine => ADP + H+ + phosphate + Undecaprenyl-diphospho-N-acetylmuramoyl-(N-acetylglucosamine)-L-alanyl-D-glutaminyl-L-lysyl-D-alanyl-D-alanine  (cytoplasm)
   Genes: HMPREF0462_RS04380

5. Hexadecanoyl(palmitoyl)-glycerol-3-phosphate O-acyltransferase (HDG3PACT)
   Glycerol 3-phosphate + fa6coa,Iso-C16:0 CoA Isohexadecanoyl-CoA <=> 1-hexadecanoyl-sn-glycerol 3-phosphate + CoA  (cytoplasm)
   Genes: WP_001871501.1 or (HMPREF0462_RS07305 and HMPREF0462_RS01230)

6. phosphoglucosamine mutase (PGAMT), EC 5.4.2.10
   D-Glucosamine 1-phosphate <=> D-Glucosamine 6-phosphate  (cytoplasm)
   Genes: 585538.3.131_3.peg or 585538.3.1323_3.peg

7. Stearoyl-glycerol-3-phosphate O-acyltransferase (SGAT)
   Glycerol 3-phosphate + Stearoyl-CoA (n-C18:0CoA) => 1-octadecanoyl-sn-glycerol 3-phosphate + CoA  (cytoplasm)
   Genes: WP_001871501.1 or (HMPREF0462_RS01230 and HMPREF0462_RS07305)

8. Tetradecanoyl-CoA(myristoyl)-glycerol-3-phosphate O-acyltransferase (TDG3PACT)
   Glycerol 3-phosphate + Tetradecanoyl-CoA (n-C14:0CoA) <=> 1-tetradecanoyl-sn-glycerol 3-phosphate + CoA  (cytoplasm)
   Genes: WP_001871501.1 or (HMPREF0462_RS07305 and HMPREF0462_RS01230)

9. DTDP-4-Dehydrorhamnose 3, 5-Epimerase (TDPDRE), EC 5.1.3.13
   dTDP-4-dehydro-6-deoxy-alpha-D-glucose(2-) => dTDP-4-dehydro-6-deoxy-L-mannose(2-)  (cytoplasm)

10. UDP-N-acetylenolpyruvoylglucosamine reductase (UAPGR), EC 1.1.1.158
   H+ + NADPH + UDP-N-acetyl-3-O-(1-carboxyvinyl)-D-glucosamine => NADP+ + UDP-N-acetylmuramate  (cytoplasm)
   Genes: HMPREF0462_RS06825 or WP_000894454.1

11. UDP-N-acetylmuramoyl-L-alanine synthetase (UAMAS), EC 6.3.2.8
   L-alanine + ATP + UDP-N-acetylmuramate => ADP + H+ + phosphate + UDP-N-acetylmuramoyl-L-alanine  (cytoplasm)
   Genes: HMPREF0462_RS03815 or WP_000897582.1

12. UDP-N-acetylmuramoyl-L-alanyl-D-glutamate synthetase (UAMAGS), EC 6.3.2.9
   ATP + D-Glutamate + UDP-N-acetylmuramoyl-L-alanine => ADP + H+ + phosphate + UDP-N-acetylmuramoyl-L-alanyl-D-glutamate  (cytoplasm)
   Genes: HMPREF0462_RS04460 or WP_000703522.1

13. UDP-N-acetylmuramoyl-L-alanyl-D-glutamate:L-lysine ligase (AMAGLL)
   ATP + L-lysine + UDP-N-acetylmuramoyl-L-alanyl-D-glutamate <=> ADP + H+ + phosphate + UDP-N-acetylmuramoyl-L-alanyl-alpha-D-glutamyl-L-lysine  (cytoplasm)
   Genes: WP_000816629.1 or HMPREF0462_RS03145

14. UDP-N-acetylmuramoyl-L-alanyl-D-glutamyl-meso-2,6-diaminopimelate synthetase (UAAGDS), EC 6.3.2.13
   meso-2,6-Diaminoheptanedioate + ATP + UDP-N-acetylmuramoyl-L-alanyl-D-glutamate => ADP + H+ + phosphate + UDP-N-acetylmuramoyl-L-alanyl-D-gamma-glutamyl-meso-2,6-diaminopimelate  (cytoplasm)
   Genes: HMPREF0462_RS07220

15. UDP-N-acetylmuramoyl-L-alanyl-D-glutamyl-meso-2,6-diaminopimeloyl-D-alanyl-D-alanine synthetase (UGMDDS), EC 6.3.2.15
   D-Alanyl-D-alanine + ATP + UDP-N-acetylmuramoyl-L-alanyl-D-gamma-glutamyl-meso-2,6-diaminopimelate => ADP + H+ + phosphate + UDP-N-acetylmuramoyl-L-alanyl-D-glutamyl-meso-2,6-diaminopimeloyl-D-alanyl-D-alanine  (cytoplasm)

16. phospho-N-acetylmuramoyl-pentapeptide-transferase (meso-2,6-diaminopimelate) (PAPPT3), EC 2.7.8.13
   Undecaprenyl phosphate + UDP-N-acetylmuramoyl-L-alanyl-D-glutamyl-meso-2,6-diaminopimeloyl-D-alanyl-D-alanine => Undecaprenyl-diphospho-N-acetylmuramoyl-L-alanyl-D-glutamyl-meso-2,6-diaminopimeloyl-D-alanyl-D-alanine + UMP  (cytoplasm)
   Genes: WP_000967153.1 or HMPREF0462_RS04465

17. UDP-N-acetylglucosamine-N-acetylmuramyl-(pentapeptide)pyrophosphoryl-undecaprenol N-acetylglucosamine transferase (UAGPT3), EC 2.4.1.227
   UDP-N-acetyl-alpha-D-glucosamine(2-) + Undecaprenyl-diphospho-N-acetylmuramoyl-L-alanyl-D-glutamyl-meso-2,6-diaminopimeloyl-D-alanyl-D-alanine => H+ + Undecaprenyl-diphospho-N-acetylmuramoyl-(N-acetylglucosamine)-L-ala-D-glu-meso-2,6-diaminopimeloyl-D-ala-D-ala + UDP  (cytoplasm)
   Genes: HMPREF0462_RS05675 or WP_000666596.1

18. glutamine synthetase (uaagmda) (GLNSP3), EC 6.3.1.2
   ATP + Ammonium + Undecaprenyl-diphospho-N-acetylmuramoyl-(N-acetylglucosamine)-L-ala-D-glu-meso-2,6-diaminopimeloyl-D-ala-D-ala => ADP + H+ + phosphate + Undecaprenyl-diphospho-N-acetylmuramoyl-(N-acetylglucosamine)-L-alanyl-D-glutaminyl-meso-2,6-diaminopimeloyl-D-alanyl-D-alanine  (cytoplasm)
   Genes: HMPREF0462_RS04380

19. Peptidoglycan subunit synthesis (PEPGLY)
   Peptidoglycan polymer (n-1 subunits) + H+ + Undecaprenyl-diphospho-N-acetylmuramoyl-(N-acetylglucosamine)-L-ala-D-glu-meso-2,6-diaminopimeloyl-D-ala-D-ala => Peptidoglycan polymer (n subunits) + CO2 + Undecaprenyl diphosphate  (cytoplasm)
   Genes: HMPREF0462_RS03945

20. undecaprenyl-diphosphatase (UDCPDP), EC 3.6.1.27
   H2O + Undecaprenyl diphosphate => H+ + phosphate + Undecaprenyl phosphate  (cytoplasm)

21. phospho-N-acetylmuramoyl-pentapeptide-transferase (gamma-glutamate) (PAPPT2), EC 2.7.8.13
   UDP-N-acetylmuramoyl-L-alanyl-gamma-D-glutamyl-L-lysyl-D-alanyl-D-alanine + Undecaprenyl phosphate => Undecaprenyl-diphospho-N-acetylmuramoyl-L-alanyl-gamma-D-glutamyl-L-lysyl-D-alanyl-D-alanine + UMP  (cytoplasm)
   Genes: WP_000967153.1 or HMPREF0462_RS04465

22. UDP-N-acetylglucosamine-N-acetylmuramyl-(pentapeptide)pyrophosphoryl-undecaprenol N-acetylglucosamine transferase (UAGPT2), EC 2.4.1.227
   Undecaprenyl-diphospho-N-acetylmuramoyl-L-alanyl-gamma-D-glutamyl-L-lysyl-D-alanyl-D-alanine + UDP-N-acetyl-alpha-D-glucosamine(2-) => H+ + Undecaprenyl-diphospho-N-acetylmuramoyl-(N-acetylglucosamine)-L-alanyl-gamma-D-glutamyl-L-lysyl-D-alanyl-D-alanine + UDP  (cytoplasm)
   Genes: WP_000666596.1 or HMPREF0462_RS05675

23. glutamine synthetase (uaaGgla) (GLNSP2), EC 6.3.1.2
   ATP + Ammonium + Undecaprenyl-diphospho-N-acetylmuramoyl-(N-acetylglucosamine)-L-alanyl-gamma-D-glutamyl-L-lysyl-D-alanyl-D-alanine => ADP + H+ + phosphate + Undecaprenyl-diphospho-N-acetylmuramoyl-(N-acetylglucosamine)-L-alanyl-D-isoglutaminyl-L-lysyl-D-alanyl-D-alanine  (cytoplasm)
   Genes: HMPREF0462_RS04380

24. Undecaprenyl diphosphate synthase (UDCPDPS), EC 2.5.1.31
   Farnesyl diphosphate + 8 Isopentenyl diphosphate => 8 Diphosphate + Undecaprenyl diphosphate  (cytoplasm)
   Genes: HMPREF0462_RS06050

25. URFGTT, EC 2.1.1.-
   2-Octaprenyl-6-methoxy-1,4-benzoquinone + S-Adenosyl-L-methionine => 2-Octaprenyl-3-methyl-6-methoxy-1,4-benzoquinone + S-Adenosyl-L-homocysteine + H+  (cytoplasm)
   Genes: 585538.3.1499_13.peg